Cardiolipin Biosynthesis CL(10:0/15:0/16:0/i-21:0) (SMP0177847)

Organism: Homo sapiens
Category: Metabolite Pathway / Metabolic

Summary
Cardiolipin (CL) is an important component of the inner mitochondrial membrane where it constitutes about 20% of the total lipid composition. It is essential for the optimal function of numerous enzymes that are involved in mitochondrial energy metabolism (Wikipedia). Cardiolipin biosynthesis occurs mainly in the mitochondria, but there also exists an alternative synthesis route for CDP-diacylglycerol that takes place in the endoplasmic reticulum. This second route may supplement this pathway. All membrane-localized enzymes are coloured dark green in the image. First, dihydroxyacetone phosphate (or glycerone phosphate) from glycolysis is used by the cytosolic enzyme glycerol-3-phosphate dehydrogenase [NAD(+)] to synthesize sn-glycerol 3-phosphate. Second, the mitochondrial outer membrane enzyme glycerol-3-phosphate acyltransferase esterifies an acyl-group to the sn-1 position of sn-glycerol 3-phosphate to form 1-acyl-sn-glycerol 3-phosphate (lysophosphatidic acid or LPA). Third, the enzyme 1-acyl-sn-glycerol-3-phosphate acyltransferase converts LPA into phosphatidic acid (PA or 1,2-diacyl-sn-glycerol 3-phosphate) by esterifying an acyl-group to the sn-2 position of the glycerol backbone. PA is then transferred to the inner mitochondrial membrane to continue cardiolipin synthesis. Fourth, magnesium-dependent phosphatidate cytidylyltransferase catalyzes the conversion of PA into CDP-diacylglycerol. Fifth, CDP-diacylglycerol--glycerol-3-phosphate 3-phosphatidyltransferase synthesizes phosphatidylglycerophosphate (PGP). Sixth, phosphatidylglycerophosphatase and protein-tyrosine phosphatase dephosphorylates PGP to form phosphatidylglycerol (PG). Last, cardiolipin synthase catalyzes the synthesis of cardiolipin by transferring a phosphatidyl group from a second CDP-diacylglycerol to PG. It requires a divalent metal cation cofactor.

Proteins
Glycerol-3-phosphate dehydrogenase [NAD(+)], cytoplasmic (GPD1, P21695); 1-Acyl-sn-glycerol-3-phosphate acyltransferase epsilon (AGPAT5, Q9NUQ2); Phosphatidate cytidylyltransferase 2 (CDS2, O95674); CDP-diacylglycerol--glycerol-3-phosphate 3-phosphatidyltransferase, mitochondrial (PGS1, Q32NB8); Phosphatidylglycerophosphatase and protein-tyrosine phosphatase 1 (PTPMT1, Q8WUK0); Cardiolipin synthase (CRLS1, Q9UJA2); Glycerol-3-phosphate acyltransferase

Genes in the diagram
GPAM

Metabolites
CDP-DG(10:0/15:0); Coenzyme A; Cytidine monophosphate; Cytidine triphosphate; Decanoyl-CoA; Dihydroxyacetone phosphate; Glycerol 3-phosphate; Hydrogen Ion; LysoPA(10:0/0:0); NAD; NADH; PA(10:0/15:0); Pentadecanoyl-CoA; PG(16:0/16:0); PGP(10:0/15:0); Phosphate; Pyrophosphate; Water

Reactions among these elements
1. Dihydroxyacetone phosphate + NADH => Glycerol 3-phosphate + NAD; catalysed by Glycerol-3-phosphate dehydrogenase [NAD(+)], cytoplasmic (GPD1)
2. Decanoyl-CoA + Glycerol 3-phosphate => Coenzyme A + LysoPA(10:0/0:0); catalysed by Glycerol-3-phosphate acyltransferase (GPAM), glycerol-3-phosphate acyltransferase
3. LysoPA(10:0/0:0) + Pentadecanoyl-CoA => Coenzyme A + PA(10:0/15:0); catalysed by 1-Acyl-sn-glycerol-3-phosphate acyltransferase epsilon

References
PMID 16678169, PMID 21173190, PMID 22409430, PMID 16460752, PMID 24549054, PMID 7772607, PMID 14702039, PMID 17974005